One subsystem of Model Exported from COBRA Toolbox (emilpaulitz/PCM), a genome-scale metabolic model of an organism or community that the file does not name: 4 reactions and 11 genes.

1. (S)-malate:NAD+ oxidoreductase, EC 1.1.1.37
   NAD+ + Malate <=> NADH + Oxaloacetate + H+, proton  (chloroplast)
   Genes: LOC117842850 or LOC117848209 or LOC117860179

2. acetyl-CoA:oxaloacetate C-acetyltransferase (thioester-hydrolysing), EC 2.3.3.1, 2.3.3.3, 2.3.3.5, 2.3.3.16
   H2O, water + [FA0705] CoA 2:0 [Acetyl coenzyme A] + Oxaloacetate => CoA + H+, proton + Citrate  (chloroplast)
   Genes: lcl_NC_048263.1_prot_XP_034601673.1_602 or lcl_NC_048263.1_prot_XP_034601681.1_603

3. citrate hydro-lyase (cis-aconitate-forming), EC 4.2.1.3
   Citrate <=> H2O, water + cis-Aconitate  (chloroplast)
   Genes: LOC117838259 or lcl_NC_048268.1_prot_XP_034599715.1_452 or lcl_NC_048271.1_prot_XP_034574104.1_6239

4. 2-oxoglutarate:NAD+ 2-oxidoreductase (CoA-succinylating);, EC 1.2.1.105
   NAD+ + CoA + alpha-Ketoglutarate, 2-Oxoglutarate => NADH + CO2, carbon dioxide + H+, proton + Succinyl-CoA  (chloroplast)
   Genes: lcl_NC_048267.1_prot_XP_034597888.1_1876 or lcl_NC_048267.1_prot_XP_034597889.1_1877 or lcl_NC_048269.1_prot_XP_034604323.1_3183
   Note: Evidence and GPR from Uniprot or BRENDA

Subsystem: MetaCyc:TCA cycle variation V (plant)